A KEGG organism pathway
Organism: Yersinia pestis D182038 (Prokaryotes > Bacteria > Enterobacteria > Yersinia)
The steps and any description are KEGG's general ones. This genome's genes are matched to them by orthology.

Reaction sequence 1:
1) D-Galactose <=> alpha-D-Galactose (R10619, EC 5.1.3.3). Catalysed by aldose 1-epimerase: YPD8_1139.
2) alpha-D-Galactose => alpha-D-Galactose 1-phosphate. ATP + alpha-D-Galactose <=> ADP + alpha-D-Galactose 1-phosphate (R01092, EC 2.7.1.6). Catalysed by galactokinase: galK (YPD8_1138).
3) alpha-D-Galactose 1-phosphate + UDP-glucose <=> UDP-alpha-D-galactose + D-Glucose 1-phosphate. UDP-glucose + alpha-D-Galactose 1-phosphate <=> D-Glucose 1-phosphate + UDP-alpha-D-galactose (R00955, EC 2.7.7.12). Catalysed by UDPglucose--hexose-1-phosphate uridylyltransferase: galT (YPD8_1137).
4) UDP-alpha-D-galactose <=> UDP-glucose. UDP-glucose <=> UDP-alpha-D-galactose (R00291, EC 5.1.3.2). Catalysed by UDP-glucose 4-epimerase: YPD8_1136.

Further reactions:
- D-Tagatose 6-phosphate <=> D-Tagatose 1,6-bisphosphate. D-Tagatose 6-phosphate + ATP <=> D-Tagatose 1,6-bisphosphate + ADP (R03236, EC 2.7.1.11). Catalysed by 6-phosphofructokinase 1: pfkA (YPD8_0074).
- D-Tagatose 1,6-bisphosphate <=> Glycerone phosphate + D-Glyceraldehyde 3-phosphate (R01069, EC 4.1.2.40). Catalysed by tagatose 1,6-diphosphate aldolase GatY/KbaY: agaY (YPD8_0822); D-tagatose-1,6-bisphosphate aldolase subunit GatZ/KbaZ: agaZ (YPD8_0835).
- D-Tagatose 6-phosphate <=> D-Tagatose 1,6-bisphosphate. CTP + D-Tagatose 6-phosphate <=> CDP + D-Tagatose 1,6-bisphosphate (R03237, EC 2.7.1.11). Catalysed by 6-phosphofructokinase 1: pfkA.
- D-Tagatose 6-phosphate <=> D-Tagatose 1,6-bisphosphate. UTP + D-Tagatose 6-phosphate <=> UDP + D-Tagatose 1,6-bisphosphate (R03238, EC 2.7.1.11). Catalysed by 6-phosphofructokinase 1: pfkA.
- D-Tagatose 6-phosphate <=> D-Tagatose 1,6-bisphosphate. ITP + D-Tagatose 6-phosphate <=> IDP + D-Tagatose 1,6-bisphosphate (R03239, EC 2.7.1.11). Catalysed by 6-phosphofructokinase 1: pfkA.
- Lactose => alpha-D-Glucose + D-Galactose. Lactose + H2O <=> alpha-D-Glucose + D-Galactose (R01678, EC 3.2.1.23). Catalysed by beta-galactosidase: lacZ (YPD8_2079).
- alpha-D-Glucose <=> alpha-D-Glucose 6-phosphate. ATP + alpha-D-Glucose <=> ADP + alpha-D-Glucose 6-phosphate (R01786, EC 2.7.1.2). Catalysed by glucokinase: glk (YPD8_2603).
- Galactan => D-Galactose. Galactan + H2O <=> D-Galactose + Galactan (R01105, EC 3.2.1.23). Catalysed by beta-galactosidase: lacZ; beta-galactosidase: bgaB (YPD8_0813).
- alpha-D-Galactosyl-(1->3)-1D-myo-inositol <=> D-Galactose + myo-Inositol. alpha-D-Galactosyl-(1->3)-1D-myo-inositol + H2O <=> myo-Inositol + D-Galactose (R01194, EC 3.2.1.22). Catalysed by alpha-galactosidase: YPD8_1537.
- Raffinose => Sucrose. Raffinose + H2O <=> D-Galactose + Sucrose (R01103, EC 3.2.1.22). Catalysed by alpha-galactosidase: YPD8_1537.
- Sucrose => D-Glucose + D-Fructose. Sucrose + H2O <=> D-Fructose + D-Glucose (R00801, EC 3.2.1.20). Catalysed by alpha-glucosidase: YPD8_0818, YPD8_2795, YPD8_2798.
- Melibiose => D-Galactose + D-Glucose. Melibiose + H2O <=> D-Galactose + D-Glucose (R01101, EC 3.2.1.22). Catalysed by alpha-galactosidase: YPD8_1537.
- Stachyose => D-Galactose + Raffinose. Stachyose + H2O <=> Raffinose + D-Galactose (R03634, EC 3.2.1.22). Catalysed by alpha-galactosidase: YPD8_1537.
- D-Gal alpha 1->6D-Gal alpha 1->6D-Glucose => Melibiose + D-Galactose. D-Gal alpha 1->6D-Gal alpha 1->6D-Glucose + H2O <=> D-Galactose + Melibiose (R05549, EC 3.2.1.22). Catalysed by alpha-galactosidase: YPD8_1537.
- D-Glucose 1-phosphate <=> UDP-glucose. UTP + D-Glucose 1-phosphate <=> Diphosphate + UDP-glucose (R00289, EC 2.7.7.9). Catalysed by UTP--glucose-1-phosphate uridylyltransferase: galF (YPD8_1576), galU (YPD8_1577).
- D-Glucose 1-phosphate <=> alpha-D-Glucose 6-phosphate (R00959, EC 5.4.2.2). Catalysed by phosphoglucomutase: pgm (YPD8_2347).
- 3-beta-D-Galactosyl-sn-glycerol <=> Glycerol + D-Galactose. 3-beta-D-Galactosyl-sn-glycerol + H2O <=> D-Galactose + Glycerol (R01104, EC 3.2.1.22). Catalysed by alpha-galactosidase: YPD8_1537.
- Epimelibiose <=> D-Mannose + D-Galactose. Epimelibiose + H2O <=> D-Mannose + D-Galactose (R01329, EC 3.2.1.22). Catalysed by alpha-galactosidase: YPD8_1537.
- Melibiitol <=> D-Sorbitol + D-Galactose. Melibiitol + H2O <=> D-Sorbitol + D-Galactose (R02926, EC 3.2.1.22). Catalysed by alpha-galactosidase: YPD8_1537.
- N-Acetyl-D-galactosamine => N-Acetyl-D-galactosamine 6-phosphate. N-Acetyl-D-galactosamine + Protein N(pi)-phospho-L-histidine <=> N-Acetyl-D-galactosamine 6-phosphate + Protein histidine (R08366, EC 2.7.1.-). Catalysed by N-acetylgalactosamine PTS system EIIA component: YPD8_0829; N-acetylgalactosamine PTS system EIIB component: manX (YPD8_0832); N-acetylgalactosamine PTS system EIIC component: YPD8_0831; N-acetylgalactosamine PTS system EIID component: YPD8_0830.
- N-Acetyl-D-galactosamine 6-phosphate => D-Galactosamine 6-phosphate. N-Acetyl-D-galactosamine 6-phosphate + H2O <=> D-Galactosamine 6-phosphate + Acetate (R05168, EC 3.5.1.-). Catalysed by N-acetylgalactosamine-6-phosphate deacetylase: YPD8_0828.
- D-Galactosamine 6-phosphate => D-Tagatose 6-phosphate. D-Galactosamine 6-phosphate + H2O <=> D-Tagatose 6-phosphate + Ammonia (R08365, EC 3.5.99.-). Catalysed by D-galactosamine 6-phosphate deaminase/isomerase: YPD8_0833.
- D-Galactosamine => D-Galactosamine 6-phosphate. D-Galactosamine + Protein N(pi)-phospho-L-histidine <=> D-Galactosamine 6-phosphate + Protein histidine (R08367, EC 2.7.1.-). Catalysed by N-acetylgalactosamine PTS system EIIA component: YPD8_0829.

The pathway described above: Galactose metabolism - Yersinia pestis D182038
KEGG pathway ypx00052
Class: Metabolism > Carbohydrate metabolism

Modules complete in this genome:
- Galactose degradation, Leloir pathway, galactose => alpha-D-glucose-1P (M00632)
- UDP-Gal biosynthesis, Gal => UDP-Gal (M00554)
